EMBL GEMs Paracoccus yeei FDAARGOS 252: Glycolysis
Organism: Paracoccus yeei FDAARGOS 252
3 reactions and 4 genes.
The model file names no subsystems; reactions are grouped by the subsystem or pathway that their identifiers have in BiGG, VMH, KEGG or MetaCyc, so a group may be only a fragment of its pathway.

1. Dehydrogluconokinase, EC 2.7.1.13
   ATP + 2 H+ + 2-Dehydro-D-gluconate -> ADP + 6-Phospho-2-dehydro-D-gluconate  (cytosol)
   Genes: WP_080622611.1

2. Phosphogluconate 2 dehydrogenase, EC 1.1.1.43
   NADPH + 6-Phospho-2-dehydro-D-gluconate <-> 6-Phospho-D-gluconate + 2 H+ + NADP+  (cytosol)
   Genes: WP_080622034.1

3. GADktpp, EC 1.1.99.3
   FAD [cytosol] + D-Gluconate [periplasm] <-> FADH2 [cytosol] + 2-Dehydro-D-gluconate [periplasm]
   Genes: WP_080620234.1 and WP_080623440.1